Tryptophan metabolism in Mesorhizobium sp. LSHC432A00
Subsystem of 1287303.0 (lanl/friendlyNets), a genome-scale metabolic model of Mesorhizobium sp. LSHC432A00. It holds 8 reactions and 5 genes.
The model file names no subsystems; reactions are grouped by the subsystem or pathway that their identifiers have in BiGG, VMH, KEGG or MetaCyc, so a group may be only a fragment of its pathway.

1. 5-Hydroxykynurenamine decarboxy-lyase (rxn03360_c0), EC 4.1.1.28
   5-Hydroxykynurenamine + CO2 <=> 5-Hydroxykynurenine + H+  (cytosol)
   Genes: ESX39126.1 or ESX39910.1

2. 3-Hydroxy-L-kynurenine hydrolase (rxn01930_c0), EC 3.7.1.3
   3-Hydroxy-L-kynurenine + H2O => L-Alanine + 3-Hydroxyanthranilate + H+  (cytosol)
   Genes: ESX39843.1

3. L-Kynurenine hydrolase (rxn00728_c0), EC 3.7.1.3
   L-Kynurenine + H2O <=> L-Alanine + H+ + Anthranilate  (cytosol)
   Genes: ESX39843.1

4. L-Tryptophan decarboxy-lyase (rxn00484_c0), EC 4.1.1.105, 4.1.1.28
   L-Tryptophan + H+ => Tryptamine + CO2  (cytosol)
   Genes: ESX39126.1 or ESX39910.1

5. 5-Hydroxy-L-tryptophan decarboxy-lyase (rxn01948_c0), EC 4.1.1.28
   5-Hydroxy-L-tryptophan + H+ => Serotonin + CO2  (cytosol)
   Genes: ESX39126.1 or ESX39910.1

6. Indole-3-acetamide amidohydrolase (rxn02222_c0), EC 3.5.1.4
   Indole-3-acetamide + H2O => Indoleacetate + NH3  (cytosol)
   Genes: ESX39672.1

7. L-tryptophan:oxygen 2,3-oxidoreductase (decyclizing) (rxn00478_c0), EC 1.13.11.11, 1.13.11.52
   O2 + L-Tryptophan => N-Formylkynurenine  (cytosol)
   Genes: ESX39842.1

8. rxn02989 (rxn02989_c0)
   2-Amino-3-carboxymuconate semialdehyde => Quinolinate + H2O  (cytosol)